# RNA polymerase - Mannheimia varigena USDA-ARS-USMARC-1296
KEGG pathway mvi03020
Organism: Mannheimia varigena USDA-ARS-USMARC-1296 (Prokaryotes > Bacteria > other Gammaproteobacteria > Mannheimia)
The steps and any description are KEGG's general ones. This genome's genes are matched to them by orthology.
Class: Genetic Information Processing > Transcription

[Genes]
  X808_19480: DNA-directed RNA polymerase subunit beta [K03043; EC 2.7.7.6]
  X808_19470: DNA-directed RNA polymerase subunit beta' [K03046; EC 2.7.7.6]
  X808_1200: DNA-directed RNA polymerase subunit alpha [K03040; EC 2.7.7.6]
  X808_2890: DNA-directed RNA polymerase subunit omega [K03060; EC 2.7.7.6]
